# Metabolic pathways - Colobus angolensis palliatus (Angola colobus) (part 6 of 15)
KEGG pathway cang01100
Organism: Colobus angolensis palliatus (Angola colobus) (Eukaryotes > Animals > Mammals > Primates)
The steps and any description are KEGG's general ones. This genome's genes are matched to them by orthology.

C10-C20 isoprenoid biosynthesis, non-plant eukaryotes (module M00367, complete in this genome):
Step 3: trans,trans-Farnesyl diphosphate + Isopentenyl diphosphate <=> Geranylgeranyl diphosphate. trans,trans-Farnesyl diphosphate + Isopentenyl diphosphate <=> Diphosphate + Geranylgeranyl diphosphate (R02061, EC 2.5.1.29). Catalysed by geranylgeranyl diphosphate synthase, type III: GGPS1.

Inositol phosphate metabolism, Ins(1,3,4)P3 => phytate (module M00132, complete in this genome):
Step 1: 1D-myo-Inositol 1,3,4-trisphosphate <=> 1D-myo-Inositol 1,3,4,6-tetrakisphosphate. ATP + 1D-myo-Inositol 1,3,4-trisphosphate <=> ADP + 1D-myo-Inositol 1,3,4,6-tetrakisphosphate (R03429, EC 2.7.1.159). Catalysed by inositol-1,3,4-trisphosphate 5/6-kinase / inositol-tetrakisphosphate 1-kinase: ITPK1 (105517028).
Step 2: 1D-myo-Inositol 1,3,4,6-tetrakisphosphate <=> 1D-myo-Inositol 1,3,4,5,6-pentakisphosphate. ATP + 1D-myo-Inositol 1,3,4,6-tetrakisphosphate <=> ADP + 1D-myo-Inositol 1,3,4,5,6-pentakisphosphate (R03478, EC 2.7.1.140). Catalysed by inositol-polyphosphate multikinase: IPMK (105519924).
Step 3: 1D-myo-Inositol 1,3,4,5,6-pentakisphosphate <=> Phytic acid. Phytic acid + ADP <=> 1D-myo-Inositol 1,3,4,5,6-pentakisphosphate + ATP (R05202, EC 2.7.1.158). Catalysed by inositol-pentakisphosphate 2-kinase: IPPK (105501486).

Glycosaminoglycan biosynthesis, chondroitin sulfate backbone (module M00058, complete in this genome):
Step 1: (Gal)2 (GlcA)1 (Xyl)1 (Ser)1 <=> (Gal)2 (GalNAc)1 (GlcA)1 (Xyl)1 (Ser)1. UDP-N-acetyl-D-galactosamine + G00157 <=> UDP + G00158 (R05929, EC 2.4.1.174). Catalysed by chondroitin sulfate N-acetylgalactosaminyltransferase 1/2: CSGALNACT1 (105510156), CSGALNACT2 (105520188).
Step 2: (Gal)2 (GalNAc)1 (GlcA)1 (Xyl)1 (Ser)1 <=> (Gal)2 (GalNAc)1 (GlcA)2 (Xyl)1 (Ser)1. UDP-D-glucuronate + G00158 <=> UDP + G00159 (R05931, EC 2.4.1.226). Catalysed by chondroitin polymerizing factor: CHPF (105504686); chondroitin polymerizing factor 2: CHPF2 (105511341); chondroitin sulfate synthase: CHSY3 (105511888), CHSY1 (105522906).
Step 3: (Gal)2 (GalNAc)1 (GlcA)2 (Xyl)1 (Ser)1 <=> (Gal)2 (GalNAc)2 (GlcA)2 (Xyl)1 (Ser)1. UDP-N-acetyl-D-galactosamine + G00159 <=> UDP + G00160 (R05932, EC 2.4.1.175). Catalysed by chondroitin polymerizing factor: CHPF; chondroitin sulfate synthase: CHSY3, CHSY1.

Glycosaminoglycan biosynthesis, heparan sulfate backbone (module M00059, complete in this genome):
Step 1: (Gal)2 (GlcA)1 (Xyl)1 (Ser)1 <=> (Gal)2 (GlcA)1 (GlcNAc)1 (Xyl)1 (Ser)1. UDP-N-acetyl-D-glucosamine + G00157 <=> UDP + G00162 (R05930, EC 2.4.1.223). Catalysed by alpha-1,4-N-acetylglucosaminyltransferase EXTL2: EXTL2 (105506901); alpha-1,4-N-acetylglucosaminyltransferase EXTL3: EXTL3 (105513644).
Step 2: (Gal)2 (GlcA)1 (GlcNAc)1 (Xyl)1 (Ser)1 <=> (Gal)2 (GlcA)2 (GlcNAc)1 (Xyl)1 (Ser)1. UDP-D-glucuronate + G00162 <=> UDP + G00163 (R05935, EC 2.4.1.225). Catalysed by glucuronyl/N-acetylglucosaminyl transferase EXT1: EXT1 (105511053); glucuronyl/N-acetylglucosaminyl transferase EXT2: EXT2 (105527086).
Step 3: (Gal)2 (GlcA)2 (GlcNAc)1 (Xyl)1 (Ser)1 <=> (Gal)2 (GlcA)2 (GlcNAc)2 (Xyl)1 (Ser)1. UDP-N-acetyl-D-glucosamine + G00163 <=> UDP + G00164 (R05936, EC 2.4.1.224). Catalysed by alpha-1,4-N-acetylglucosaminyltransferase EXTL1: EXTL1 (105521399); alpha-1,4-N-acetylglucosaminyltransferase EXTL3: EXTL3.

Creatine pathway (module M00047, complete in this genome):
Step 1: L-Arginine <=> Guanidinoacetate. L-Arginine + Glycine <=> L-Ornithine + Guanidinoacetate (R00565, EC 2.1.4.1). Catalysed by glycine amidinotransferase: GATM (105502165).
Step 2: Guanidinoacetate <=> Creatine. S-Adenosyl-L-methionine + Guanidinoacetate <=> S-Adenosyl-L-homocysteine + Creatine (R01883, EC 2.1.1.2). Catalysed by guanidinoacetate N-methyltransferase: GAMT (105527684).
Step 3: Creatine <=> Phosphocreatine. ATP + Creatine <=> ADP + Phosphocreatine (R01881, EC 2.7.3.2). Catalysed by creatine kinase: CKMT2 (105506266), CKMT1B (105511088), 105515409, CKB (105518544); creatine kinase M-type: CKM (105526891).
Step 4: Phosphocreatine <=> Creatinine. Phosphocreatine <=> Creatinine + Orthophosphate (R07420). Non-enzymatic.

Conjugated bile acid biosynthesis, cholate => taurocholate/glycocholate (module M00106, complete in this genome):
Step 1: Cholic acid <=> Choloyl-CoA. ATP + Cholic acid + CoA <=> AMP + Diphosphate + Choloyl-CoA (R02794, EC 6.2.1.7). Catalysed by solute carrier family 27 (fatty acid transporter), member 5: SLC27A5.
Step 2: Choloyl-CoA <=> Taurocholate. Choloyl-CoA + Taurine <=> CoA + Taurocholate (R03720, EC 2.3.1.65). Catalysed by bile acid-CoA:amino acid N-acyltransferase: BAAT.
Step 3: From the product of step 1: Choloyl-CoA <=> Glycocholate. Choloyl-CoA + Glycine <=> CoA + Glycocholate (R03718, EC 2.3.1.65). Catalysed by bile acid-CoA:amino acid N-acyltransferase: BAAT.

Proline biosynthesis, glutamate => proline (module M00015, complete in this genome):
Step 1: L-Glutamate <=> L-Glutamyl 5-phosphate. ATP + L-Glutamate <=> ADP + L-Glutamyl 5-phosphate (R00239, EC 2.7.2.11). Catalysed by delta-1-pyrroline-5-carboxylate synthetase: ALDH18A1 (105527565).
Step 2: L-Glutamyl 5-phosphate <=> L-Glutamate 5-semialdehyde. L-Glutamate 5-semialdehyde + Orthophosphate + NADP+ <=> L-Glutamyl 5-phosphate + NADPH + H+ (R03313, EC 1.2.1.41). Catalysed by delta-1-pyrroline-5-carboxylate synthetase: ALDH18A1.
Step 3: L-Glutamate 5-semialdehyde <=> (S)-1-Pyrroline-5-carboxylate. L-Glutamate 5-semialdehyde <=> (S)-1-Pyrroline-5-carboxylate + H2O (R03314). Non-enzymatic.
Step 4: (S)-1-Pyrroline-5-carboxylate <=> L-Proline. Reaction R01251 (PYCR3, PYCR2, PYCR1), as in step 3 of module M00972.

Acylglycerol degradation (module M00098, complete in this genome):
Step 1: Triacylglycerol <=> 1,2-Diacyl-sn-glycerol. Triacylglycerol + H2O <=> 1,2-Diacyl-sn-glycerol + Fatty acid (R02250, EC 3.1.1.3). Catalysed by bile salt-stimulated lipase: CEL (105504140); patatin-like phospholipase domain-containing protein 3: PNPLA3 (105506596); pancreatic triacylglycerol lipase: PNLIP (105501822); pancreatic lipase-related protein 1: PNLIPRP1 (105501775); pancreatic lipase-related protein 2: PNLIPRP2 (105501774); pancreatic lipase-related protein 3: PNLIPRP3 (105501777); gastric triacylglycerol lipase: LIPF (105515927); patatin-like phospholipase domain-containing protein 2: PNPLA2 (105503281); hepatic triacylglycerol lipase: LIPC (105510622); endothelial lipase: LIPG (105502359).
Step 2: 1,2-Diacyl-sn-glycerol <=> 1-Acylglycerol. 1,2-Diacyl-sn-glycerol + H2O <=> 1-Acylglycerol + Fatty acid (R02687, EC 3.1.1.3). Catalysed by bile salt-stimulated lipase: CEL; patatin-like phospholipase domain-containing protein 3: PNPLA3; pancreatic triacylglycerol lipase: PNLIP; pancreatic lipase-related protein 1: PNLIPRP1; pancreatic lipase-related protein 2: PNLIPRP2; pancreatic lipase-related protein 3: PNLIPRP3; gastric triacylglycerol lipase: LIPF; patatin-like phospholipase domain-containing protein 2: PNPLA2; hepatic triacylglycerol lipase: LIPC; endothelial lipase: LIPG.
Step 3: 1-Acylglycerol <=> Glycerol. 1-Acylglycerol + H2O <=> Glycerol + Fatty acid (R01351, EC 3.1.1.23). Catalysed by acylglycerol lipase: MGLL (105517957); abhydrolase domain-containing protein 16A: ABHD16A (105513737).

Propanoyl-CoA metabolism, propanoyl-CoA => succinyl-CoA (module M00741, complete in this genome):
Step 1: Propanoyl-CoA <=> (S)-Methylmalonyl-CoA. ATP + Propanoyl-CoA + HCO3- <=> ADP + Orthophosphate + (S)-Methylmalonyl-CoA (R01859, EC 6.4.1.3). Catalysed by propionyl-CoA carboxylase alpha subunit: PCCA (105505869); propionyl-CoA carboxylase beta subunit: PCCB (105523361).
Step 2: (S)-Methylmalonyl-CoA <=> (R)-Methylmalonyl-CoA. (R)-Methylmalonyl-CoA <=> (S)-Methylmalonyl-CoA (R02765, EC 5.1.99.1). Catalysed by methylmalonyl-CoA/ethylmalonyl-CoA epimerase: MCEE (105514069).
Step 3: (R)-Methylmalonyl-CoA <=> Succinyl-CoA (R00833, EC 5.4.99.2). Catalysed by methylmalonyl-CoA mutase: MMUT (105524955).

UDP-Glc biosynthesis, Glc => UDP-Glc (module M00549, complete in this genome):
Step 1: alpha-D-Glucose <=> alpha-D-Glucose 6-phosphate. Reaction R01786 (HKDC1, HK1, HK2, HK3, GCK), as in step 1 of module M00001.
Step 2: alpha-D-Glucose 6-phosphate <=> D-Glucose 1-phosphate. D-Glucose 1-phosphate <=> alpha-D-Glucose 6-phosphate (R00959, EC 5.4.2.2). Catalysed by phosphoglucomutase: PGM1 (105510893), 105511727, 105511741; phosphoglucomutase / phosphopentomutase: PGM2 (105516793).
Step 3: D-Glucose 1-phosphate <=> UDP-glucose. UTP + D-Glucose 1-phosphate <=> Diphosphate + UDP-glucose (R00289, EC 2.7.7.9). Catalysed by UTP--glucose-1-phosphate uridylyltransferase: UGP2 (105513655).

Betaine biosynthesis, choline => betaine (module M00555, complete in this genome):
Step 1: Choline <=> Betaine aldehyde. Choline + Acceptor <=> Betaine aldehyde + Reduced acceptor (R01025, EC 1.1.99.1). Catalysed by choline dehydrogenase: CHDH (105515440).
Step 2: Betaine aldehyde <=> Betaine. Betaine aldehyde + NAD+ + H2O <=> Betaine + NADH + 2 H+ (R02565, EC 1.2.1.8). Catalysed by aldehyde dehydrogenase family 7 member A1: ALDH7A1, 105519793. Alternatively: Betaine aldehyde + NADP+ + H2O <=> Betaine + NADPH + 2 H+ (R02566, EC 1.2.1.8). Catalysed by aldehyde dehydrogenase family 7 member A1: ALDH7A1, 105519793.

Glycosphingolipid biosynthesis, ganglio series, LacCer => GT3 (module M00069, complete in this genome):
Step 1: Lactosylceramide <=> GM3. CMP-N-acetylneuraminate + Lactosylceramide <=> CMP + GM3 (R05937, EC 2.4.3.9). Catalysed by lactosylceramide alpha-2,3-sialyltransferase (sialyltransferase 9): ST3GAL5 (105527701).
Step 2: GM3 <=> GD3. CMP-N-acetylneuraminate + GM3 <=> CMP + GD3 (R05940, EC 2.4.3.8). Catalysed by alpha-N-acetylneuraminate alpha-2,8-sialyltransferase (sialyltransferase 8A): ST8SIA1 (105521116).
Step 3: GD3 <=> GT3. CMP-N-acetylneuraminate + GD3 <=> CMP + GT3 (R05947, EC 2.4.3.8). Catalysed by alpha-N-acetyl-neuraminate alpha-2,8-sialyltransferase (sialyltransferase 8E): ST8SIA5 (105517002); alpha-N-acetylneuraminate alpha-2,8-sialyltransferase (sialyltransferase 8A): ST8SIA1.

Phosphatidylcholine (PC) biosynthesis, choline => PC (module M00090, complete in this genome):
Step 1: Choline <=> Choline phosphate. ATP + Choline <=> ADP + Choline phosphate (R01021, EC 2.7.1.32). Catalysed by choline/ethanolamine kinase: 105511976, CHKA (105512320).
Step 2: Choline phosphate <=> CDP-choline. CTP + Choline phosphate <=> Diphosphate + CDP-choline (R01890, EC 2.7.7.15). Catalysed by choline-phosphate cytidylyltransferase: PCYT1B (105506850), PCYT1A (105525566).
Step 3: CDP-choline <=> Phosphatidylcholine. CDP-choline + 1,2-Diacyl-sn-glycerol <=> CMP + Phosphatidylcholine (R01321, EC 2.7.8.2). Catalysed by diacylglycerol cholinephosphotransferase: CHPT1 (105508123); choline/ethanolamine phosphotransferase: CEPT1 (105516037).

Phosphatidylcholine (PC) biosynthesis, PE => PC (module M00091, complete in this genome):
Step 1: Phosphatidylethanolamine <=> Phosphatidyl-N-methylethanolamine. S-Adenosyl-L-methionine + Phosphatidylethanolamine <=> S-Adenosyl-L-homocysteine + Phosphatidyl-N-methylethanolamine (R02056, EC 2.1.1.17). Catalysed by phosphatidylethanolamine/phosphatidyl-N-methylethanolamine N-methyltransferase: PEMT (105518983).
Step 2: Phosphatidyl-N-methylethanolamine <=> Phosphatidyl-N-dimethylethanolamine. S-Adenosyl-L-methionine + Phosphatidyl-N-methylethanolamine <=> S-Adenosyl-L-homocysteine + Phosphatidyl-N-dimethylethanolamine (R03424, EC 2.1.1.71). Catalysed by phosphatidylethanolamine/phosphatidyl-N-methylethanolamine N-methyltransferase: PEMT.
Step 3: Phosphatidyl-N-dimethylethanolamine <=> Phosphatidylcholine. S-Adenosyl-L-methionine + Phosphatidyl-N-dimethylethanolamine <=> S-Adenosyl-L-homocysteine + Phosphatidylcholine (R01320, EC 2.1.1.71). Catalysed by phosphatidylethanolamine/phosphatidyl-N-methylethanolamine N-methyltransferase: PEMT.

Phosphatidylethanolamine (PE) biosynthesis, ethanolamine => PE (module M00092, complete in this genome):
Step 1: Ethanolamine <=> Ethanolamine phosphate. ATP + Ethanolamine <=> ADP + Ethanolamine phosphate (R01468, EC 2.7.1.82). Catalysed by ethanolamine kinase: ETNK2 (105504415), ETNK1 (105521165); choline/ethanolamine kinase: 105511976, CHKA.
Step 2: Ethanolamine phosphate <=> CDP-ethanolamine. CTP + Ethanolamine phosphate <=> Diphosphate + CDP-ethanolamine (R02038, EC 2.7.7.14). Catalysed by ethanolamine-phosphate cytidylyltransferase: PCYT2 (105526596).
Step 3: CDP-ethanolamine <=> Phosphatidylethanolamine. CDP-ethanolamine + 1,2-Diacyl-sn-glycerol <=> CMP + Phosphatidylethanolamine (R02057, EC 2.7.8.1). Catalysed by ethanolaminephosphotransferase: SELENOI (105517661); choline/ethanolamine phosphotransferase: CEPT1.

Glycogen biosynthesis, glucose-1P => glycogen/starch (module M00854, complete in this genome):
Step 1: D-Glucose 1-phosphate <=> UDP-glucose. Reaction R00289 (UGP2), as in step 3 of module M00549.
Step 2: UDP-glucose <=> Amylose. UDP-glucose + Amylose <=> UDP + Amylose (R00292, EC 2.4.1.11). Catalysed by glycogen synthase: GYS1 (105514878), GYS2 (105521051); glycogenin: GYG2 (105506212), GYG1 (105523883).
Step 3: From the substrate of step 1: D-Glucose 1-phosphate <=> ADP-glucose. Reaction R00948. No gene is listed for this step.
Step 4: ADP-glucose <=> Amylose. Reaction R02421. No gene is listed for this step.
Step 5: Amylose <=> Starch (R02110, EC 2.4.1.18). Catalysed by 1,4-alpha-glucan branching enzyme: GBE1 (105520224).

Lipoic acid biosynthesis, animals and bacteria, octanoyl-ACP => dihydrolipoyl-H => dihydrolipoyl-E2 (module M00883, complete in this genome):
Step 1: Octanoyl-[acp] <=> [Glycine cleavage system H]-N6-octanoyl-L-lysine. Octanoyl-[acp] + Glycine cleavage system H <=> [Glycine cleavage system H]-N6-octanoyl-L-lysine + Acyl-carrier protein (R12428, EC 2.3.1.181). Catalysed by lipoyl(octanoyl) transferase 2: LIPT2 (105511834).
Step 2: [Glycine cleavage system H]-N6-octanoyl-L-lysine <=> Dihydrolipoylprotein. [Glycine cleavage system H]-N6-octanoyl-L-lysine + [Fe-S] cluster scaffold protein carrying a [4Fe-4S]2+ cluster + 2 S-Adenosyl-L-methionine + 2 Reduced [2Fe-2S] ferredoxin + 8 H+ <=> Dihydrolipoylprotein + [Fe-S] cluster scaffold protein + 2 Hydrogen sulfide + 4 Fe2+ + 2 L-Methionine + 2 5'-Deoxyadenosine + 2 Oxidized [2Fe-2S] ferredoxin (R12424, EC 2.8.1.8). Catalysed by lipoyl synthase: LIAS (105516777).
Step 3: Dihydrolipoylprotein <=> Enzyme N6-(dihydrolipoyl)lysine. Dihydrolipoylprotein + Lipoyl-carrier protein E2 <=> Glycine cleavage system H + Enzyme N6-(dihydrolipoyl)lysine (R12432, EC 2.3.1.204). Catalysed by lipoyltransferase 1: LIPT1 (105522136).

Betaine metabolism, animals, betaine => glycine (module M00974, complete in this genome):
Step 1: Betaine <=> N,N-Dimethylglycine. Betaine + L-Homocysteine <=> N,N-Dimethylglycine + L-Methionine (R02821, EC 2.1.1.5). Catalysed by betaine-homocysteine S-methyltransferase: BHMT (105524090).
Step 2: N,N-Dimethylglycine <=> Sarcosine. N,N-Dimethylglycine + Tetrahydrofolate + Electron-transferring flavoprotein <=> Sarcosine + 5,10-Methylenetetrahydrofolate + Reduced electron-transferring flavoprotein (R01565, EC 1.5.8.4). Catalysed by dimethylglycine dehydrogenase: DMGDH (105524185).
Step 3: Sarcosine <=> Glycine. Sarcosine + Tetrahydrofolate + Electron-transferring flavoprotein <=> Glycine + 5,10-Methylenetetrahydrofolate + Reduced electron-transferring flavoprotein (R00611, EC 1.5.8.3). Catalysed by sarcosine dehydrogenase: SARDH (105503971).

GDP-Man biosynthesis, Man => GDP-Man (module M01015, complete in this genome):
Step 1: D-Mannose <=> D-Mannose 6-phosphate. ATP + D-Mannose <=> ADP + D-Mannose 6-phosphate (R01326, EC 2.7.1.1). Catalysed by hexokinase: HKDC1, HK1, HK2, HK3.
Step 2: D-Mannose 6-phosphate <=> D-Mannose 1-phosphate (R01818, EC 5.4.2.8). Catalysed by phosphomannomutase: PMM1 (105514003), PMM2 (105525660).
Step 3: D-Mannose 1-phosphate <=> GDP-mannose. GTP + D-Mannose 1-phosphate <=> Diphosphate + GDP-mannose (R00885, EC 2.7.7.13). Catalysed by mannose-1-phosphate guanylyltransferase: GMPPA (105504689), GMPPB (105509698).

GABA biosynthesis, eukaryotes, putrescine => GABA (module M00135, complete in this genome):
Step 1: Putrescine <=> N-Acetylputrescine. Reaction R01156. No gene is listed for this step.
Step 2: N-Acetylputrescine <=> N4-Acetylaminobutanal. N-Acetylputrescine + H2O + Oxygen <=> N4-Acetylaminobutanal + Ammonia + Hydrogen peroxide (R04025, EC 1.4.3.4). Catalysed by monoamine oxidase: MAOA (105509431), MAOB (105509432).
Step 3: N4-Acetylaminobutanal <=> 4-Acetamidobutanoate. N4-Acetylaminobutanal + NAD+ + H2O <=> 4-Acetamidobutanoate + NADH + H+ (R05050, EC 1.2.1.3). Catalysed by aldehyde dehydrogenase (NAD+): ALDH2 (105507919), ALDH1B1 (105509929), ALDH3A2 (105523481); aldehyde dehydrogenase family 9 member A1: ALDH9A1 (105505518); aldehyde dehydrogenase family 7 member A1: ALDH7A1, 105519793.
Step 4: 4-Acetamidobutanoate <=> 4-Aminobutanoate. Reaction R01987. No gene is listed for this step.

Lactosylceramide biosynthesis (module M00066, complete in this genome):
Step 1: N-Acylsphingosine <=> Glucosylceramide. UDP-glucose + N-Acylsphingosine <=> UDP + Glucosylceramide (R01497, EC 2.4.1.80). Catalysed by ceramide glucosyltransferase: UGCG (105511588).
Step 2: Glucosylceramide <=> Lactosylceramide. Glucosylceramide + UDP-alpha-D-galactose <=> Lactosylceramide + UDP (R03354, EC 2.4.1.274). Catalysed by beta-1,4-galactosyltransferase 6: B4GALT6 (105505443); beta-1,4-galactosyltransferase 5: B4GALT5 (105502381).

Glutathione biosynthesis, glutamate => glutathione (module M00118, complete in this genome):
Step 1: L-Glutamate <=> gamma-L-Glutamyl-L-cysteine. ATP + L-Glutamate + L-Cysteine <=> ADP + Orthophosphate + gamma-L-Glutamyl-L-cysteine (R00894, EC 6.3.2.2). Catalysed by glutamate---cysteine ligase catalytic subunit: GCLC (105524810); glutamate---cysteine ligase regulatory subunit: GCLM (105510307).
Step 2: gamma-L-Glutamyl-L-cysteine <=> Glutathione. ATP + gamma-L-Glutamyl-L-cysteine + Glycine <=> ADP + Orthophosphate + Glutathione (R00497, EC 6.3.2.3). Catalysed by glutathione synthase: GSS (105502558).

Cholecalciferol biosynthesis (module M00103, complete in this genome):
Step 1: 7-Dehydrocholesterol <=> Vitamin D3. 7-Dehydrocholesterol + hn <=> Vitamin D3 (R03311). Non-enzymatic.
Step 2: Vitamin D3 <=> Calcidiol. Calcidiol + [Oxidized NADPH---hemoprotein reductase] + H2O <=> Vitamin D3 + [Reduced NADPH---hemoprotein reductase] + Oxygen (R03611, EC 1.14.14.24). Catalysed by vitamin D 25-hydroxylase: CYP2R1 (105521908).
Step 3: Calcidiol <=> Calcitriol. Calcidiol + 2 Reduced adrenal ferredoxin + 2 H+ + Oxygen <=> Calcitriol + Oxidized adrenal ferredoxin + H2O (R03610, EC 1.14.15.18). Catalysed by calcidiol 1-monooxygenase (25-hydroxyvitamin D3 1alpha-hydroxylase): CYP27B1 (105500481).

Sphingosine degradation (module M00100, complete in this genome):
Step 1: Sphingosine <=> Sphingosine 1-phosphate. Sphingosine + ATP <=> Sphingosine 1-phosphate + ADP (R01926, EC 2.7.1.91). Catalysed by sphingosine kinase: SPHK2 (105514803), SPHK1 (105517415).
Step 2: Sphingosine 1-phosphate <=> Ethanolamine phosphate. Sphingosine 1-phosphate <=> Ethanolamine phosphate + Hexadecenal (R06516, EC 4.1.2.27). Catalysed by sphinganine-1-phosphate aldolase: SGPL1 (105501550).

Glycosphingolipid biosynthesis, globo-series, LacCer => Gb4Cer (module M00068, complete in this genome):
Step 1: Lactosylceramide <=> Globotriaosylceramide. UDP-D-galactose + Lactosylceramide <=> UDP + Globotriaosylceramide (R05960, EC 2.4.1.228). Catalysed by lactosylceramide 4-alpha-galactosyltransferase: A4GALT (105514029).
Step 2: Globotriaosylceramide <=> Globoside. UDP-N-acetyl-D-galactosamine + Globotriaosylceramide <=> UDP + Globoside (R05962, EC 2.4.1.79). Catalysed by galactosylgalactosylglucosylceramide beta-D-acetylgalactosaminyltransferase: B3GALNT1 (105523987).

Glycosphingolipid biosynthesis, lacto-series, LacCer => Lc4Cer (module M00070, complete in this genome):
Step 1: Lactosylceramide <=> Lc3Cer. UDP-N-acetyl-D-glucosamine + Lactosylceramide <=> UDP + Lc3Cer (R05971, EC 2.4.1.206). Catalysed by beta-1,3-N-acetylglucosaminyltransferase 5: B3GNT5 (105514444).
Step 2: Lc3Cer <=> Lc4Cer. UDP-D-galactose + Lc3Cer <=> UDP + Lc4Cer (R06006, EC 2.4.1.86). Catalysed by beta-1,3-galactosyltransferase 5: B3GALT5 (105520365); beta-1,3-galactosyltransferase 1: B3GALT1 (105523251); beta-1,3-galactosyltransferase 2: B3GALT2 (105506168).

Glycogen degradation, glycogen => glucose-6P (module M00855, complete in this genome):
Step 1: Starch <=> D-Glucose 1-phosphate. Starch + Orthophosphate <=> Amylose + D-Glucose 1-phosphate (R02111, EC 2.4.1.1). Catalysed by glycogen phosphorylase: PYGM (105512199), PYGB (105519006), PYGL (105522382); glycogen debranching enzyme: AGL (105506923).
Step 2: D-Glucose 1-phosphate <=> D-Glucose 6-phosphate (R08639, EC 5.4.2.2). Catalysed by phosphoglucomutase: PGM1, 105511727, 105511741.

GDP-L-Fuc biosynthesis, GDP-Man => GDP-L-Fuc (module M01016, complete in this genome):
Step 1: GDP-mannose <=> GDP-4-dehydro-6-deoxy-D-mannose. GDP-mannose <=> GDP-4-dehydro-6-deoxy-D-mannose + H2O (R00888, EC 4.2.1.47). Catalysed by GDPmannose 4,6-dehydratase: GMDS (105521102).
Step 2: GDP-4-dehydro-6-deoxy-D-mannose <=> GDP-L-fucose. GDP-L-fucose + NADP+ <=> GDP-4-dehydro-6-deoxy-D-mannose + NADPH + H+ (R05692, EC 1.1.1.271). Catalysed by GDP-L-fucose synthase: GFUS (105508994).

GDP-L-Fuc biosynthesis, L-Fuc => GDP-L-Fuc (module M01001, complete in this genome):
Step 1: L-Fucose <=> L-Fucose 1-phosphate. ATP + L-Fucose <=> ADP + L-Fucose 1-phosphate (R03161, EC 2.7.1.52). Catalysed by fucokinase: FCSK (105526227).
Step 2: L-Fucose 1-phosphate <=> GDP-L-fucose. GTP + L-Fucose 1-phosphate <=> Diphosphate + GDP-L-fucose (R01951, EC 2.7.7.30). Catalysed by fucose-1-phosphate guanylyltransferase: FPGT (105508111).

Photorespiration (module M00532, partly present):
Step 1: D-Ribulose 1,5-bisphosphate <=> 2-Phosphoglycolate + 3-Phospho-D-glycerate. Reaction R03140. No gene is listed for this step.
Step 2: 2-Phosphoglycolate <=> Glycolate. 2-Phosphoglycolate + H2O <=> Glycolate + Orthophosphate (R01334, EC 3.1.3.18). Catalysed by phosphoglycolate phosphatase: PGP (105526463).
Step 3: Glycolate + Oxygen <=> Glyoxylate + Hydrogen peroxide (R00475, EC 1.1.3.15). Catalysed by (S)-2-hydroxy-acid oxidase: HAO2 (105505269), HAO1 (105511002).
Step 4: Hydrogen peroxide => Oxygen. 2 Hydrogen peroxide <=> Oxygen + 2 H2O (R00009, EC 1.11.1.6). Catalysed by catalase: CAT (105507754).
Step 5: From the product of step 3: Glyoxylate + L-Glutamate <=> 2-Oxoglutarate + Glycine. Glycine + 2-Oxoglutarate <=> Glyoxylate + L-Glutamate (R00372, EC 2.6.1.44). Catalysed by alanine-glyoxylate transaminase / (R)-3-amino-2-methylpropionate-pyruvate transaminase: AGXT2 (105513478); alanine-glyoxylate transaminase / serine-glyoxylate transaminase / serine-pyruvate transaminase: AGXT (105502886).
  Alternative to step 5: Glyoxylate <=> Glycine. L-Alanine + Glyoxylate <=> Pyruvate + Glycine (R00369, EC 2.6.1.44). Catalysed by alanine-glyoxylate transaminase / (R)-3-amino-2-methylpropionate-pyruvate transaminase: AGXT2; alanine-glyoxylate transaminase / serine-glyoxylate transaminase / serine-pyruvate transaminase: AGXT.
Step 6: Glycine <=> L-Serine. Reaction R00945 (SHMT2, SHMT1), as in step 1 of module M00141.
Step 7: L-Serine + Glyoxylate <=> Hydroxypyruvate + Glycine (R00588, EC 2.6.1.45). Catalysed by alanine-glyoxylate transaminase / serine-glyoxylate transaminase / serine-pyruvate transaminase: AGXT.
Step 8: Hydroxypyruvate <=> D-Glycerate. D-Glycerate + NAD+ <=> Hydroxypyruvate + NADH + H+ (R01388, EC 1.1.1.81). Catalysed by glyoxylate/hydroxypyruvate reductase: GRHPR (105509920). Alternatively: D-Glycerate + NADP+ <=> Hydroxypyruvate + NADPH + H+ (R01392, EC 1.1.1.79, 1.1.1.81). Catalysed by glyoxylate/hydroxypyruvate reductase: GRHPR.
Step 9: D-Glycerate <=> 3-Phospho-D-glycerate. Reaction R01514. No gene is listed for this step.
Step 10: From the product of step 7: Glycine <=> Ammonia. Reaction R01221 (GLDC, DLD, AMT, GCSH), as in step 4 of module M00621.

Tetrahydrofolate biosynthesis, GTP => THF (module M00126, partly present):
Step 1: GTP <=> Formamidopyrimidine nucleoside triphosphate. Reaction R00428 (GCH1), as in step 1 of module M00842.
Step 2: Formamidopyrimidine nucleoside triphosphate <=> 2,5-Diaminopyrimidine nucleoside triphosphate. Reaction R05046 (GCH1), as in step 2 of module M00842.
Step 3: 2,5-Diaminopyrimidine nucleoside triphosphate <=> 2,5-Diamino-6-(5'-triphosphoryl-3',4'-trihydroxy-2'-oxopentyl)-amino-4-oxopyrimidine. Reaction R05048 (GCH1), as in step 3 of module M00842.
Step 4: 2,5-Diamino-6-(5'-triphosphoryl-3',4'-trihydroxy-2'-oxopentyl)-amino-4-oxopyrimidine <=> 7,8-Dihydroneopterin 3'-triphosphate. Reaction R04639 (GCH1), as in step 4 of module M00842.
Step 5: 7,8-Dihydroneopterin 3'-triphosphate <=> Dihydroneopterin phosphate. Reaction R04638. No gene is listed for this step.
Step 6: Dihydroneopterin phosphate <=> 7,8-Dihydroneopterin. Reaction R04621. No gene is listed for this step.
  Alternative to steps 5-6: 7,8-Dihydroneopterin 3'-triphosphate <=> 7,8-Dihydroneopterin. 7,8-Dihydroneopterin 3'-triphosphate + 3 H2O <=> 7,8-Dihydroneopterin + 3 Orthophosphate (R04620, EC 3.1.3.1). Catalysed by alkaline phosphatase: ALPL (105505986), ALPP (105518842), ALPI (105518846).
Step 7: 7,8-Dihydroneopterin <=> 6-(Hydroxymethyl)-7,8-dihydropterin. Reaction R03504. No gene is listed for this step.
Step 8: 6-(Hydroxymethyl)-7,8-dihydropterin <=> 6-Hydroxymethyl-7,8-dihydropterin diphosphate. Reaction R03503. No gene is listed for this step.
Step 9: From the product of step 7: 6-(Hydroxymethyl)-7,8-dihydropterin <=> Dihydropteroate. Reaction R03066. No gene is listed for this step.
Step 10: From the product of step 8: 6-Hydroxymethyl-7,8-dihydropterin diphosphate <=> Dihydropteroate. Reaction R03067. No gene is listed for this step.
Step 11: Dihydropteroate <=> Dihydrofolate. ATP + Dihydropteroate + L-Glutamate <=> ADP + Orthophosphate + Dihydrofolate (R02237, EC 6.3.2.17). Catalysed by folylpolyglutamate synthase: FPGS (105504068).
Step 12: Dihydrofolate <=> Tetrahydrofolate. Tetrahydrofolate + NAD+ <=> Dihydrofolate + NADH + H+ (R00936, EC 1.5.1.3). Catalysed by dihydrofolate reductase: DHFR2 (105501605), DHFR (105506263), 105526701. Alternatively: Tetrahydrofolate + NADP+ <=> Dihydrofolate + NADPH + H+ (R00939, EC 1.5.1.3). Catalysed by dihydrofolate reductase: DHFR2, DHFR, 105526701.

GPI-anchor biosynthesis, core oligosaccharide (module M00065, partly present):
Step 1: 1-Phosphatidyl-D-myo-inositol <=> (GlcNAc)1 (Ino-P)1. UDP-N-acetyl-D-glucosamine + 1-Phosphatidyl-D-myo-inositol <=> UDP + G00143 (R05916, EC 2.4.1.198). Catalysed by phosphatidylinositol N-acetylglucosaminyltransferase subunit A: PIGA (105523126); phosphatidylinositol N-acetylglucosaminyltransferase subunit H: PIGH (105517251); phosphatidylinositol N-acetylglucosaminyltransferase subunit C: PIGC (105526350); phosphatidylinositol N-acetylglucosaminyltransferase subunit Q: PIGQ (105526474); phosphatidylinositol N-acetylglucosaminyltransferase subunit P: PIGP (105520342); dolichol phosphate-mannose biosynthesis regulatory protein: DPM2 (105504065); phosphatidylinositol N-acetylglucosaminyltransferase subunit Y: PIGY (105504836).
Step 2: (GlcNAc)1 (Ino-P)1 <=> (GlcN)1 (Ino-P)1. G00143 + H2O <=> G00144 + Acetate (R05917, EC 3.5.1.89). Catalysed by N-acetylglucosaminylphosphatidylinositol deacetylase: PIGL (105523187).
Step 3: (GlcN)1 (Ino-P)1 <=> (GlcN)1 (Ino(acyl)-P)1. Reaction R05918. No gene is listed for this step.
Step 4: (GlcN)1 (Ino(acyl)-P)1 <=> (GlcN)1 (Ino(acyl)-P)1 (Man)1. Dolichyl phosphate D-mannose + G00145 <=> Dolichyl phosphate + G00146 (R05919, EC 2.4.1.-). Catalysed by GPI mannosyltransferase 1 subunit M: PIGM (105522639); GPI mannosyltransferase 1 subunit X: PIGX (105525569).
Step 5: (GlcN)1 (Ino(acyl)-P)1 (Man)1 <=> (GlcN)1 (Ino(acyl)-P)1 (Man)2. G00146 + Dolichyl phosphate D-mannose <=> G13128 + Dolichyl phosphate (R12350, EC 2.4.1.-). Catalysed by GPI mannosyltransferase 2: PIGV (105521367).
Step 6: (GlcN)1 (Ino(acyl)-P)1 (Man)2 <=> (GlcN)1 (Ino(acyl)-P)1 (Man)2 (EtN)1 (P)1. G13128 + Phosphatidylethanolamine <=> G00148 + 1,2-Diacyl-sn-glycerol (R12351, EC 2.7.-.-). Catalysed by GPI ethanolamine phosphate transferase 1: PIGN (105520036).
Step 7: (GlcN)1 (Ino(acyl)-P)1 (Man)2 (EtN)1 (P)1 <=> (GlcN)1 (Ino(acyl)-P)1 (Man)3 (EtN)1 (P)1. Dolichyl phosphate D-mannose + G00148 <=> Dolichyl phosphate + G00149 (R05922, EC 2.4.1.-). Catalysed by GPI mannosyltransferase 3: PIGB (105510687).
Step 8: (GlcN)1 (Ino(acyl)-P)1 (Man)3 (EtN)1 (P)1 <=> (GlcN)1 (Ino(acyl)-P)1 (Man)3 (EtN)2 (P)2. Phosphatidylethanolamine + G00149 <=> 1,2-Diacyl-sn-glycerol + G13044 (R08107, EC 2.7.-.-). Catalysed by GPI ethanolamine phosphate transferase 2/3 subunit F: 105506880, PIGF (105507404); GPI ethanolamine phosphate transferase 3 subunit O: PIGO (105517793).
Step 9: (GlcN)1 (Ino(acyl)-P)1 (Man)3 (EtN)2 (P)2 <=> (GlcN)1 (Ino(acyl)-P)1 (Man)3 (EtN)3 (P)3. Phosphatidylethanolamine + G13044 <=> 1,2-Diacyl-sn-glycerol + G13152 (R12702, EC 2.7.-.-). Catalysed by GPI ethanolamine phosphate transferase 2/3 subunit F: 105506880, PIGF; ethanolamine phosphate transferase 2 subunit G: PIGG (105508041).

De novo pyrimidine biosynthesis, glutamine (+ PRPP) => UMP (module M00051, partly present):
Step 1: L-Glutamine <=> Carbamoyl phosphate. 2 ATP + L-Glutamine + HCO3- + H2O <=> 2 ADP + Orthophosphate + L-Glutamate + Carbamoyl phosphate (R00575, EC 6.3.5.5). Catalysed by carbamoyl-phosphate synthase / aspartate carbamoyltransferase / dihydroorotase: CAD (105517363).
Step 2: Carbamoyl phosphate <=> N-Carbamoyl-L-aspartate. Carbamoyl phosphate + L-Aspartate <=> Orthophosphate + N-Carbamoyl-L-aspartate (R01397, EC 2.1.3.2). Catalysed by carbamoyl-phosphate synthase / aspartate carbamoyltransferase / dihydroorotase: CAD.
Step 3: N-Carbamoyl-L-aspartate <=> (S)-Dihydroorotate. (S)-Dihydroorotate + H2O <=> N-Carbamoyl-L-aspartate (R01993, EC 3.5.2.3). Catalysed by carbamoyl-phosphate synthase / aspartate carbamoyltransferase / dihydroorotase: CAD.
